# Mismatch repair - Curtobacterium sp. SGAir0471
KEGG pathway cug03430
Organism: Curtobacterium sp. SGAir0471 (Prokaryotes > Bacteria > Actinomycetota > Curtobacterium)
Genes are placed on KEGG's reference pathway by orthology. The organism may not use every step.
Class: Genetic Information Processing > Replication and repair

DNA mismatch repair (MMR) is a highly conserved biological pathway that plays a key role in maintaining genomic stability. MMR corrects DNA mismatches generated during DNA replication, thereby preventing mutations from becoming permanent in dividing cells. MMR also suppresses homologous recombination and was recently shown to play a role in DNA damage signaling. Defects in MMR are associated with genome-wide instability, predisposition to certain types of cancer including HNPCC, resistance to certain chemotherapeutic agents, and abnormalities in meiosis and sterility in mammalian systems. The Escherichia coli MMR pathway has been extensively studied and is well characterized. In E. coli, the mismatch-activated MutS-MutL-ATP complex licenses MutH to incise the nearest unmethylated GATC sequence. UvrD and an exonuclease generate a gap. This gap is filled by pol III and DNA ligase. The GATC sites are then methylated by Dam. Several human MMR proteins have been identified based on their homology to E. coli MMR proteins. These include human homologs of MutS and MutL. Although E. coli MutS and MutL proteins are homodimers, human MutS and MutL homologs are heterodimers. The role of hemimethylated dGATC sites as a signal for strand discrimination is not conserved from E. coli to human. Human MMR is presumed to be nick-directed in vivo, and is thought to discriminate daughter and template strands using a strand-specific nick.

Genes
- C1N91_04180: ATP-dependent DNA helicase [K03657; EC 5.6.2.4]
- C1N91_04195: ATP-dependent DNA helicase [K03657; EC 5.6.2.4]
- C1N91_14985: ATP-dependent DNA helicase PcrA [K03657; EC 5.6.2.4]
- C1N91_03765: exodeoxyribonuclease VII large subunit [K03601; EC 3.1.11.6]
- C1N91_03760: exodeoxyribonuclease VII small subunit [K03602; EC 3.1.11.6]
- C1N91_04620: single-stranded DNA-binding protein [K03111]
- C1N91_16390: single-stranded DNA-binding protein [K03111]
- C1N91_06310: DNA polymerase III subunit alpha [K02337; EC 2.7.7.7]
- C1N91_00010: DNA polymerase III subunit beta [K02338; EC 2.7.7.7]
- C1N91_10965: DNA polymerase III subunit gamma and tau [K02343; EC 2.7.7.7]
- C1N91_06445: DNA polymerase III subunit delta [K02340; EC 2.7.7.7]
- C1N91_10845: DNA polymerase III subunit delta' [K02341; EC 2.7.7.7]
- C1N91_03860: DNA polymerase III subunit epsilon [K02342; EC 2.7.7.7]
- C1N91_08515: DNA polymerase III subunit epsilon [K02342; EC 2.7.7.7]
- C1N91_04330: DNA ligase (NAD(+)) LigA [K01972; EC 6.5.1.2]
